One subsystem of GCA_040096145.1 (dienerlab/2026_strain_course), a genome-scale metabolic model of an organism or community that the file does not name: 5 reactions and 4 genes.

- H2O + Dodecanoyl-ACP => H+ + ACP + ddca in the cytosol. Dodecanoyl-[acyl-carrier-protein] hydrolase (EC 3.1.2.14), encoded by JBBMFH010000006_1_108 or JBBMFH010000006_1_99 or JBBMFH010000014_1_37 or JBBMFH010000014_1_77.
- H2O + Decanoyl-ACP => H+ + ACP + Decanoate in the cytosol. fatty-acyl-ACP hydrolase (EC 3.1.2.14), encoded by JBBMFH010000006_1_108.
- H2O + Myristoyl-ACP => H+ + ACP + Myristic acid in the cytosol. fatty-acyl-ACP hydrolase (EC 3.1.2.14), encoded by JBBMFH010000006_1_108.
- H2O + Octanoyl-ACP => H+ + ACP + octanoate in the cytosol. fatty-acyl-ACP hydrolase (EC 3.1.2.14), encoded by JBBMFH010000006_1_108.
- H2O + Octadecanoyl-ACP => H+ + ACP + ocdca in the cytosol. fatty-acyl-ACP hydrolase (EC 3.1.2.14), encoded by JBBMFH010000006_1_108.

Genes: JBBMFH010000006_1_108, JBBMFH010000006_1_99, JBBMFH010000014_1_37, JBBMFH010000014_1_77

Subsystem: acyl-[acyl-carrier protein] thioesterase pathway